One subsystem of AGORA2 Escherichia coli TA271, a genome-scale metabolic model of Escherichia coli TA271, version 2.01: 15 reactions and 11 genes.

1. 4-hydroxy-tetrahydrodipicolinate synthase
   L-Aspartate 4-semialdehyde + Pyruvate ⇌ 4-hydroxy-tetrahydrodipicolinate + Water + proton  (cytosol)
   Genes: 656443.3.3229.peg

2. 4-hydroxy-tetrahydrodipicolinate reductase
   4-hydroxy-tetrahydrodipicolinate + proton + Nicotinamide adenine dinucleotide - reduced ⇌ Water + Nicotinamide adenine dinucleotide + 2,3,4,5-Tetrahydrodipicolinate  (cytosol)
   Genes: 656443.3.153.peg

3. tetrahydrodipicolinate succinylase, EC 2.3.1.117
   Water + Succinyl-CoA + 2,3,4,5-Tetrahydrodipicolinate → Coenzyme A + N-Succinyl-2-L-amino-6-oxoheptanedioate  (cytosol)
   Genes: 656443.3.309.peg
   MetaNetX MNXR5036

4. succinyldiaminopimelate transaminase, EC 2.6.1.17
   2-Oxoglutarate + N-Succinyl-LL-2,6-diaminoheptanedioate ⇌ L-glutamate + N-Succinyl-2-L-amino-6-oxoheptanedioate  (cytosol)
   Genes: 656443.3.4247_8.peg
   MetaNetX MNXR32377

5. 5-aminopentanoate:2-oxoglutarate aminotransferase, EC 2.6.1.48
   5-Aminopentanoate + 2-Oxoglutarate ⇌ L-glutamate + 5-Oxopentanoate  (cytosol)
   MetaNetX MNXR30727

6. glutarate-semialdehyde:NAD+ oxidoreductase, EC 1.2.1.20
   Water + Nicotinamide adenine dinucleotide + 5-Oxopentanoate ⇌ Glutarate + 2 proton + Nicotinamide adenine dinucleotide - reduced  (cytosol)
   MetaNetX MNXR4009

7. glutaryl-CoA synthetase, EC 6.2.1.6
   ATP + Coenzyme A + Glutarate → ADP + glutaryl-CoA(5-) + hydrogenphosphate  (cytosol)

8. N-acetyl-L,L-diaminopimelate deacetylase, EC 3.5.1.47
   Water + N6-Acetyl-LL-2,6-diaminoheptanedioate ⇌ LL-2,6-Diaminoheptanedioate + Acetate  (cytosol)
   Genes: 656443.3.4757_17.peg
   MetaNetX MNXR6536

9. diaminopimelate epimerase, EC 5.1.1.7
   LL-2,6-Diaminoheptanedioate ⇌ meso-2,6-Diaminoheptanedioate  (cytosol)
   Genes: ECLG_RS02630
   MetaNetX MNXR1432

10. diaminopimelate decarboxylase, EC 4.1.1.20
   meso-2,6-Diaminoheptanedioate + proton → Carbon dioxide + L-lysine  (cytosol)
   Genes: 656443.3.2861_21.peg
   MetaNetX MNXR1430

11. Lysine 2,3-aminomutase (EC 5.4.3.2)
   L-lysine ⇌ (3S)-3,6-Diaminohexanoate  (cytosol)
   Genes: ECLG_RS00845
   MetaNetX MNXR3345

12. lysine decarboxylase, EC 4.1.1.18
   proton + L-lysine → 1,5-Diaminopentane + Carbon dioxide  (cytosol)
   Genes: ECLG_RS01075 or ECLG_RS21285
   MetaNetX MNXR3346

13. Cadaverine aminotranferase
   1,5-Diaminopentane + 2-Oxoglutarate → L-glutamate + Water + proton + Piperideine  (cytosol)

14. Piperideine dehydrogenase, EC 1.5.1
   2 Water + Nicotinamide adenine dinucleotide + Piperideine → 5-Aminopentanoate + proton + Nicotinamide adenine dinucleotide - reduced  (cytosol)

15. succinyl-diaminopimelate desuccinylase, EC 3.5.1.18
   Water + N-Succinyl-LL-2,6-diaminoheptanedioate → LL-2,6-Diaminoheptanedioate + Succinate  (cytosol)
   Genes: 656443.3.3219.peg
   MetaNetX MNXR4792

Subsystem: Lysine metabolism